Degradation of aromatic compounds - Bombiscardovia apis
KEGG pathway bapk01220
Organism: Bombiscardovia apis (Prokaryotes > Bacteria > Actinomycetota > Bombiscardovia)
Derived from the reference map by orthology, which does not show that the pathway is active here.
Only part of this genome's gene assignments is listed here.
Class: Pathway map

[Reactions]
- Acetaldehyde => Acetyl-CoA. Acetaldehyde + CoA + NAD+ <=> Acetyl-CoA + NADH + H+ (R00228, EC 1.2.1.10). Catalysed by acetaldehyde dehydrogenase / alcohol dehydrogenase: adh2_2 (KIMH_12690).
- 2-Carboxy-2,5-dihydro-5-oxofuran-2-acetate => 2-Oxo-2,3-dihydrofuran-5-acetate. 2-Carboxy-2,5-dihydro-5-oxofuran-2-acetate <=> 2-Oxo-2,3-dihydrofuran-5-acetate + CO2 (R03470, EC 4.1.1.44). Catalysed by 4-carboxymuconolactone decarboxylase: KIMH_03220, pcaC (KIMH_14890), KIMH_15250.
- 1-Hydroxymethylnaphthalene => 1-Naphthaldehyde. 1-Hydroxymethylnaphthalene + NAD+ <=> 1-Naphthaldehyde + NADH + H+ (R06917, EC 1.1.1.1). Catalysed by acetaldehyde dehydrogenase / alcohol dehydrogenase: adh2_2.
- (2-Naphthyl)methanol => 2-Naphthaldehyde. (2-Naphthyl)methanol + NAD+ <=> 2-Naphthaldehyde + NADH + H+ (R06927, EC 1.1.1.1). Catalysed by acetaldehyde dehydrogenase / alcohol dehydrogenase: adh2_2.
